Pentose and glucuronate interconversions in Streptococcus dysgalactiae subsp. equisimilis AC-2713
Subsystem of KBase model GCF_000317855.1, a genome-scale metabolic model of Streptococcus dysgalactiae subsp. equisimilis AC-2713. It holds 8 reactions and 6 genes.
The model file names no subsystems; reactions are grouped by the subsystem or pathway that their identifiers have in BiGG, VMH, KEGG or MetaCyc, so a group may be only a fragment of its pathway.

1. L-ribulose-5-phosphate 4-epimerase (rxn04082_c0), EC 5.1.3.4
   L-ribulose-5-phosphate <-> D-Xylulose5-phosphate  (cytosol)
   Genes: SDSE_RS20430

2. UTP:alpha-D-glucose-1-phosphate uridylyltransferase (rxn00213_c0), EC 2.7.7.9
   UTP + Glucose-1-phosphate <-> PPi + UDP-glucose  (cytosol)
   Genes: SDSE_RS20285

3. D-Galacturonate aldose-ketose-isomerase (rxn01457_c0), EC 5.3.1.12
   D-Galacturonate <-> D-Tagaturonate  (cytosol)
   Genes: SDSE_RS17355

4. D-Mannonate:NAD+ 5-oxidoreductase (rxn01775_c0), EC 1.1.1.57
   NAD + D-Mannonate <-> NADH + H+ + D-Fructuronate  (cytosol)
   Genes: SDSE_RS17345

5. D-glucuronate aldose-ketose-isomerase (rxn01080_c0), EC 5.3.1.12
   Glucuronate <-> D-Fructuronate  (cytosol)
   Genes: SDSE_RS17355

6. L-Arabitol:NADP+ 1-oxidoreductase (rxn01291_c0), EC 1.1.1.21
   NADP + L-Lyxitol <-> NADPH + H+ + L-Arabinose  (cytosol)
   Genes: SDSE_RS19205

7. D-mannonate hydro-lyase (rxn03885_c0), EC 4.2.1.8
   D-Mannonate -> H2O + 2-keto-3-deoxygluconate  (cytosol)
   Genes: SDSE_RS17350

8. 2,5-dioxopentanoate:NADP+ 5-oxidoreductase (rxn00196_c0), EC 1.2.1.26, 1.2.1.3
   H2O + NADP + 2,5-Dioxopentanoate -> NADPH + 2-Oxoglutarate + 2 H+  (cytosol)

Genes: SDSE_RS20430, SDSE_RS20285, SDSE_RS17355, SDSE_RS17345, SDSE_RS19205, SDSE_RS17350